Purine metabolism in endosymbiont of Acanthamoeba sp. UWC8
Subsystem of KBase model GCF_000730245.1, a genome-scale metabolic model of endosymbiont of Acanthamoeba sp. UWC8. It holds 25 reactions and 7 genes.
The model file names no subsystems; reactions are grouped by the subsystem or pathway that their identifiers have in BiGG, VMH, KEGG or MetaCyc, so a group may be only a fragment of its pathway.

1. guanosine-3',5'-bis(diphosphate) 3'-diphosphohydrolase (rxn00242_c0), EC 3.1.7.2
   H2O + Guanosine 3',5'-bis(diphosphate) => PPi + GDP  (cytosol)
   Genes: I862_RS03255
   KEGG R00336

2. ATP:AMP phosphotransferase (rxn00097_c0), EC 2.7.4.3
   ATP + AMP + H+ <=> 2 ADP  (cytosol)
   Genes: I862_RS05830
   KEGG R00127

3. rxn04457 (rxn04457_c0)
   5-Hydroxy-2-oxo-4-ureido-2,5-dihydro-1H-imidazole-5-carboxylate => CO2 + (R)-Allantoin  (cytosol)
   KEGG R06605

4. ATP:GDP phosphotransferase (rxn00237_c0), EC 2.7.4.6
   ATP + GDP <=> ADP + GTP  (cytosol)
   Genes: I862_RS05610
   KEGG R00330

5. ATP:(d)GMP phosphotransferase (rxn01509_c0), EC 2.7.4.12, 2.7.4.8
   ATP + H+ + dGMP <=> ADP + dGDP  (cytosol)
   Genes: I862_RS03845
   KEGG R02090

6. ATP:dGDP phosphotransferase (rxn01353_c0), EC 2.7.4.6
   ATP + dGDP <=> ADP + dGTP  (cytosol)
   Genes: I862_RS05610
   KEGG R01857

7. ATP:IDP phosphotransferase (rxn00515_c0), EC 2.7.4.6
   ATP + IDP <=> ADP + ITP  (cytosol)
   Genes: I862_RS05610
   KEGG R00722

8. 2'-Deoxyadenosine 5'-diphosphate:oxidized-thioredoxin 2'-oxidoreductase (rxn05231_c0), EC 1.17.4.1
   ADP + trdrd => H2O + dADP + trdox  (cytosol)
   Genes: I862_RS01385 or I862_RS03905
   KEGG R02017

9. ATP:dAMP phosphotransferase (rxn01127_c0), EC 2.7.4.11, 2.7.4.3
   ATP + H+ + dAMP <=> ADP + dADP  (cytosol)
   Genes: I862_RS05830
   KEGG R01547

10. ATP:dADP phosphotransferase (rxn00839_c0), EC 2.7.4.6
   ATP + dADP <=> ADP + dATP  (cytosol)
   Genes: I862_RS05610
   KEGG R01137

11. ATP:GTP 3'-diphosphotransferase (rxn00303_c0), EC 2.7.6.5
   ATP + GTP <=> AMP + 2 H+ + Guanosine 5'-triphosphate,3'-diphosphate  (cytosol)
   Genes: I862_RS03255
   KEGG R00429

12. ATP diphosphate-lyase (cyclizing; 3',5'-cyclic-AMP-forming) (rxn00065_c0), EC 4.6.1.1
   ATP => PPi + H+ + cAMP  (cytosol)
   Genes: I862_RS04495 or I862_RS04495
   KEGG R00089

13. 2'-Deoxyguanosine 5'-diphosphate:oxidized-thioredoxin 2'-oxidoreductase (rxn05233_c0), EC 1.17.4.1
   GDP + trdrd => H2O + dGDP + trdox  (cytosol)
   Genes: I862_RS01385 or I862_RS03905
   KEGG R02019

14. xanthine:NAD+ oxidoreductase (rxn01522_c0), EC 1.1.1.204, 1.17.1.4
   NADH + H+ + Urate => H2O + NAD + XAN  (cytosol)
   KEGG R02103

15. XMP:pyrophosphate phosphoribosyltransferase (rxn01544_c0), EC 2.4.2.22, 2.4.2.8
   PRPP + XAN => PPi + H+ + XMP  (cytosol)
   KEGG R02142

16. Xanthosine-5'-phosphate:L-glutamine amido-ligase (AMP-forming) (rxn00917_c0), EC 6.3.5.2
   H2O + ATP + L-Glutamine + XMP => PPi + AMP + L-Glutamate + 3 H+ + GMP  (cytosol)
   KEGG R01231

17. ATP:GMP phosphotransferase (rxn00239_c0), EC 2.7.4.8
   ATP + H+ + GMP <=> ADP + GDP  (cytosol)
   Genes: I862_RS03845
   KEGG R00332

18. hypoxanthine:NAD+ oxidoreductase (rxn01297_c0), EC 1.17.1.4
   NADH + H+ + XAN => H2O + NAD + HYXN  (cytosol)
   KEGG R01768

19. IMP:diphosphate phospho-D-ribosyltransferase (rxn00836_c0), EC 2.4.2.8
   PRPP + HYXN => PPi + H+ + IMP  (cytosol)
   KEGG R01132

20. AMP aminohydrolase (rxn00130_c0), EC 3.5.4.17, 3.5.4.6
   NH3 + IMP => H2O + AMP + H+  (cytosol)
   KEGG R00181

21. 5'-Phosphoribosylformylglycinamide:L-glutamine amido-ligase (ADP-forming) (rxn03084_c0), EC 6.3.5.3
   H2O + ATP + L-Glutamine + N-Formyl-GAR => ADP + Phosphate + L-Glutamate + H+ + 5'-Phosphoribosylformylglycinamidine  (cytosol)
   KEGG R04463

22. 2-(Formamido)-N1-(5-phosphoribosyl)acetamidine cyclo-ligase (ADP-forming) (rxn02937_c0), EC 6.3.3.1
   ATP + 5'-Phosphoribosylformylglycinamidine => ADP + Phosphate + H+ + AIR  (cytosol)
   KEGG R04208

23. 5-phosphoribosylamine:diphosphate phospho-alpha-D-ribosyltransferase (glutamate-amidating) (rxn00790_c0), EC 2.4.2.14
   H2O + L-Glutamine + PRPP => PPi + L-Glutamate + H+ + 5-Phosphoribosylamine  (cytosol)
   KEGG R01072

24. 5-Phospho-D-ribosylamine:glycine ligase (ADP-forming) (rxn02895_c0), EC 6.3.4.13
   ATP + Glycine + 5-Phosphoribosylamine => ADP + Phosphate + H+ + GAR  (cytosol)
   KEGG R04144

25. (S)-ureidoglycolate amidohydrolase (decarboxylating) (rxn00327_c0), EC 3.5.1.116, 3.5.3.19
   CO2 + 2 NH3 + Glyoxalate => H2O + 2 H+ + Ureidoglycolate  (cytosol)
   KEGG R00469

Genes: I862_RS03255, I862_RS05830, I862_RS05610, I862_RS03845, I862_RS01385, I862_RS03905, I862_RS04495